AGORA2 Escherichia coli 3431: Benzoate degradation
Organism: Escherichia coli 3431
3 reactions and 2 genes.

1. 3-oxoadipyl-CoA thiolase (3OXCOAT), EC 2.3.1.174
   CoA + 3-Oxoadipyl-CoA → Acetyl-CoA + Succinyl-CoA  (cytosol)

2. 1,2-dihydrodihydroxybenzoate dehydrogenase (BZDIOLDH), EC 1.3.1.25
   cis-1,2-dihydroxycyclohexa-3,5-diene-1-carboxylate + NAD+ → Catechol + CO2 + H+ + NADH  (cytosol)
   Genes: WP_000347651.1

3. benzoylformate carboxy-lyase (BZLFCL)
   Benzoylformate + H+ ⇌ Benzaldehyde + CO2  (cytosol)
   Genes: EC3431_RS0124915